One subsystem of AGORA2 Bifidobacterium animalis subsp lactis BS 01, a genome-scale metabolic model of Bifidobacterium animalis subsp lactis BS 01, version 2.01: 17 reactions and 17 genes.

1. 5-Formyltetrahydrofolate:L-glutamate N-formiminotransferase
   5-formyltetrahydrofolate(2-) + L-glutamate <-> H+ + N-Formyl-L-glutamate + 5,6,7,8-Tetrahydrofolate  (cytosol)
   Genes: WP_012619951.1 or FEM_RS03350

2. Dihydrofolate Reductase, EC 1.5.1.3
   7,8-Dihydrofolate + H+ + NADPH <-> NADP+ + 5,6,7,8-Tetrahydrofolate  (cytosol)
   Genes: 911598.3.511_12.peg

3. TetrahydrofolateL-glutamate gamma-ligase (ADP-forming), EC 6.3.2.17
   ATP + L-glutamate + 5,6,7,8-Tetrahydrofolate -> ADP + H+ + phosphate + Tetrahydrofolyl-[Glu](2)  (cytosol)
   Genes: 911598.3.1218_11_19.peg

4. Formate-Tetrahydrofolate Ligase, EC 6.3.2.17
   ATP + Formate + 5,6,7,8-Tetrahydrofolate -> 10-Formyltetrahydrofolate + ADP + phosphate  (cytosol)
   Genes: FEM_RS01345 or WP_004219302.1

5. Folylpolyglutamate Synthetase (10Fthf), EC 6.3.2.17
   10-Formyltetrahydrofolate + ATP + 4 L-glutamate -> 10-formyltetrahydrofolate-[Glu](5) + ADP + 3 H2O + H+ + phosphate  (cytosol)
   Genes: FEM_RS06020 and (FEM_RS06020 or WP_004218686.1)

6. Methenyltetrahydrofolate Cyclohydrolase, EC 3.5.4.9
   H2O + 5,10-Methenyltetrahydrofolate <-> 10-Formyltetrahydrofolate + H+  (cytosol)
   Genes: (FEM_RS01345 or WP_004219302.1) or (FEM_RS05100 and FEM_RS05100)

7. Glutamate formiminotransferase (EC 2.1.2.5) @ Glutamate formyltransferase
   5-Formiminotetrahydrofolate + L-glutamate <-> N-Formimidoyl-L-glutamate + H+ + 5,6,7,8-Tetrahydrofolate  (cytosol)
   Genes: FEM_RS03350 or WP_012619951.1

8. alkaline phosphatase (Dihydroneopterin), EC 3.1.3.1
   7,8-dihydroneopterin 3-triphosphate(4-) + 3 H2O -> Dihydroneopterin + 2 H+ + 3 phosphate  (cytosol)

9. dihydroneopterin aldolase, EC 4.1.2.25
   Dihydroneopterin -> 2-Amino-4-hydroxy-6-hydroxymethyl-7,8-dihydropteridine + glycolaldehyde  (cytosol)
   Genes: 911598.3.549_7.peg

10. dihydropteroate synthase, EC 2.5.1.15
   2-Amino-4-hydroxy-6-hydroxymethyl-7,8-dihydropteridine + 4-Aminobenzoate -> Dihydropteroate + H2O  (cytosol)
   Genes: WP_014482946.1

11. dihydrofolate synthase, EC 6.3.2.12
   ATP + Dihydropteroate + L-glutamate -> ADP + 7,8-Dihydrofolate + H+ + phosphate  (cytosol)
   Genes: 911598.3.1218_11_19.peg

12. dihydrofolate reductase, EC 1.5.1.3
   7,8-Dihydrofolate + NADP+ <-> Folate + NADPH  (cytosol)
   Genes: FEM_RS02490

13. 2-amino-4-hydroxy-6-hydroxymethyldihydropteridine diphosphokinase, EC 2.7.6.3
   2-Amino-4-hydroxy-6-hydroxymethyl-7,8-dihydropteridine + ATP -> 2-Amino-4-hydroxy-6-hydroxymethyl-7,8-dihydropteridine diphosphate + AMP + H+  (cytosol)
   Genes: 911598.3.549_7.peg

14. Meso-diaminopimelate D-dehydrogenase, EC 1.4.1.16
   meso-2,6-Diaminoheptanedioate + H2O + NADP+ <-> H+ + L-2-Amino-6-oxopimelate + NADPH + Ammonium  (cytosol)
   Genes: 911598.3.1458.peg

15. 5-Formethyltetrahydrofolate Cyclo-Ligase, EC 6.3.3.2
   5-formyltetrahydrofolate(2-) + ATP -> ADP + 5,10-Methenyltetrahydrofolate + phosphate  (cytosol)
   Genes: (WP_004268529.1 or FEM_RS01985) or WP_004268376.1

16. Methylenetetrahydrofolate Dehydrogenase (NADP), EC 1.5.1.5
   5,10-Methylenetetrahydrofolate + NADP+ <-> 5,10-Methenyltetrahydrofolate + NADPH  (cytosol)
   Genes: FEM_RS05100 and FEM_RS05100

17. methylenetetrahydrofolate reductase NADPH2, EC 1.5.1.20
   5-Methyltetrahydrofolate + NADP+ <-> 2 H+ + 5,10-Methylenetetrahydrofolate + NADPH  (cytosol)
   Genes: FEM_RS04580

Genes: WP_012619951.1, FEM_RS03350, 911598.3.1458.peg, FEM_RS02490, 911598.3.511_12.peg, 911598.3.1218_11_19.peg, 911598.3.549_7.peg, WP_014482946.1, FEM_RS06020, WP_004218686.1, WP_004268529.1, FEM_RS01985, WP_004268376.1, FEM_RS01345, WP_004219302.1, FEM_RS04580, FEM_RS05100

Subsystem: Folate metabolism